AGORA2 Lactobacillus brevis subsp gravesensis ATCC 27305: Alanine and aspartate metabolism
Organism: Lactobacillus brevis subsp gravesensis ATCC 27305
9 reactions and 16 genes.
Reactions are grouped by the subsystem they have in other AGORA2 strains.

1. Alanine glyoxylate aminotransferase (irreversible), EC 2.6.1.44
   L-alanine + glyoxylate => Glycine + Pyruvate  (cytoplasm)
   Genes: 525310.3.peg.1652

2. Alanine Racemase, EC 5.1.1.1
   L-alanine <=> D-alanine  (cytoplasm)
   Genes: 525310.3.2706.peg

3. D-alanine--D-alanine ligase (EC 6.3.2.4)
   2 D-alanine + ATP => ADP + D-Alanyl-D-alanine + H+ + phosphate  (cytoplasm)
   Genes: 525310.3.peg.2032

4. Argininosuccinate Lyase, EC 4.3.2.1
   N(omega)-(L-Arginino)succinate <=> L-arginine + Fumarate  (cytoplasm)
   Genes: 525310.3.2823_26.peg or 525310.3.415_25.peg

5. Argininosuccinate Synthase, EC 6.3.4.5
   L-aspartate + ATP + L-citrulline => AMP + N(omega)-(L-Arginino)succinate + H+ + Diphosphate  (cytoplasm)
   Genes: 525310.3.2822_23.peg

6. Asparagine Synthase (Glutamine-Hydrolysing), EC 6.3.5.4
   L-aspartate + ATP + L-glutamine + H2O => AMP + L-asparagine + L-glutamate + H+ + Diphosphate  (cytoplasm)
   Genes: 525310.3.2438_11.peg

7. L-Asparagine Amidohydrolase / Cyanoamino Acid Metabolism / Nitrogen Metabolism Ec:3.5.1.1 Ec:3.5.1.38
   L-asparagine + H2O => L-aspartate + Ammonium  (cytoplasm)
   Genes: 525310.3.1546_15.peg

8. L-aspartase, EC 4.3.1.1
   L-aspartate => Fumarate + Ammonium  (cytoplasm)
   Genes: 525310.3.peg.1125 or 525310.3.peg.1529 or 525310.3.peg.1938

9. Aspartate Transaminase, EC 2.6.1.1
   2-Oxoglutarate + L-aspartate <=> L-glutamate + Oxaloacetate  (cytoplasm)
   Genes: 525310.3.1273.peg or 525310.3.1288.peg or 525310.3.173.peg or 525310.3.2222.peg or 525310.3.675.peg